Organism: Homo sapiens

Associated metabolites
TG(18:0/22:1(13Z)/20:1(11Z)); TG(18:0/22:1(13Z)/20:3(5Z,8Z,11Z)); TG(18:0/22:1(13Z)/22:1(13Z)); TG(18:0/22:1(13Z)/24:1(15Z)); TG(18:0/22:1(13Z)/18:2(9Z,12Z)); TG(18:0/22:1(13Z)/18:3(6Z,9Z,12Z)); TG(18:0/22:1(13Z)/20:2n6); TG(18:0/22:1(13Z)/20:3n6); TG(18:0/22:1(13Z)/20:4(5Z,8Z,11Z,14Z)); TG(18:0/22:1(13Z)/22:2(13Z,16Z)); TG(18:0/22:1(13Z)/22:4(7Z,10Z,13Z,16Z)); TG(18:0/22:1(13Z)/22:5(4Z,7Z,10Z,13Z,16Z)); TG(18:0/22:1(13Z)/18:3(9Z,12Z,15Z)); TG(18:0/22:1(13Z)/18:4(6Z,9Z,12Z,15Z)); TG(18:0/22:1(13Z)/20:4(8Z,11Z,14Z,17Z)); TG(18:0/22:1(13Z)/20:5(5Z,8Z,11Z,14Z,17Z)); TG(18:0/22:1(13Z)/22:5(7Z,10Z,13Z,16Z,19Z)); TG(18:0/22:1(13Z)/22:6(4Z,7Z,10Z,13Z,16Z,19Z)); TG(18:0/22:1(13Z)/O-18:0); TG(18:0/24:1(15Z)/18:0); TG(18:0/24:1(15Z)/20:0); TG(18:0/24:1(15Z)/22:0); TG(18:0/24:1(15Z)/24:0); TG(18:0/24:1(15Z)/14:1(9Z)); TG(18:0/24:1(15Z)/16:1(9Z)); TG(18:0/24:1(15Z)/18:1(11Z)); TG(18:0/24:1(15Z)/18:1(9Z)); TG(18:0/24:1(15Z)/20:1(11Z)); TG(18:0/24:1(15Z)/20:3(5Z,8Z,11Z)); TG(18:0/24:1(15Z)/22:1(13Z)); TG(18:0/24:1(15Z)/24:1(15Z)); TG(18:0/24:1(15Z)/18:2(9Z,12Z)); TG(18:0/24:1(15Z)/18:3(6Z,9Z,12Z)); TG(18:0/24:1(15Z)/20:2n6); TG(18:0/24:1(15Z)/20:3n6); TG(18:0/24:1(15Z)/20:4(5Z,8Z,11Z,14Z)); TG(18:0/24:1(15Z)/22:2(13Z,16Z)); TG(18:0/24:1(15Z)/22:4(7Z,10Z,13Z,16Z)); TG(18:0/24:1(15Z)/22:5(4Z,7Z,10Z,13Z,16Z)); TG(18:0/24:1(15Z)/18:3(9Z,12Z,15Z)); TG(18:0/24:1(15Z)/18:4(6Z,9Z,12Z,15Z)); TG(18:0/24:1(15Z)/20:4(8Z,11Z,14Z,17Z)); TG(18:0/24:1(15Z)/20:5(5Z,8Z,11Z,14Z,17Z)); TG(18:0/24:1(15Z)/22:5(7Z,10Z,13Z,16Z,19Z)); TG(18:0/24:1(15Z)/22:6(4Z,7Z,10Z,13Z,16Z,19Z)); TG(18:0/24:1(15Z)/O-18:0); TG(18:0/18:2(9Z,12Z)/18:0); TG(18:0/18:2(9Z,12Z)/22:0); TG(18:0/18:2(9Z,12Z)/24:0); TG(18:0/18:2(9Z,12Z)/14:1(9Z)); TG(18:0/18:2(9Z,12Z)/16:1(9Z)); TG(18:0/18:2(9Z,12Z)/18:1(11Z)); TG(18:0/18:2(9Z,12Z)/18:1(9Z)); TG(18:0/18:2(9Z,12Z)/20:3(5Z,8Z,11Z)); TG(18:0/18:2(9Z,12Z)/22:1(13Z)); TG(18:0/18:2(9Z,12Z)/24:1(15Z)); TG(18:0/18:2(9Z,12Z)/18:3(6Z,9Z,12Z)); TG(18:0/18:2(9Z,12Z)/20:2n6); TG(18:0/18:2(9Z,12Z)/20:3n6); TG(18:0/18:2(9Z,12Z)/22:2(13Z,16Z)); TG(18:0/18:2(9Z,12Z)/22:4(7Z,10Z,13Z,16Z)); TG(18:0/18:2(9Z,12Z)/22:5(4Z,7Z,10Z,13Z,16Z)); TG(18:0/18:2(9Z,12Z)/18:3(9Z,12Z,15Z)); TG(18:0/18:2(9Z,12Z)/18:4(6Z,9Z,12Z,15Z)); TG(18:0/18:2(9Z,12Z)/20:4(8Z,11Z,14Z,17Z)); TG(18:0/18:2(9Z,12Z)/20:5(5Z,8Z,11Z,14Z,17Z)); TG(18:0/18:2(9Z,12Z)/22:5(7Z,10Z,13Z,16Z,19Z)); TG(18:0/18:2(9Z,12Z)/22:6(4Z,7Z,10Z,13Z,16Z,19Z)); TG(18:0/18:2(9Z,12Z)/O-18:0); TG(18:0/18:3(6Z,9Z,12Z)/18:0); TG(18:0/18:3(6Z,9Z,12Z)/20:0); TG(18:0/18:3(6Z,9Z,12Z)/22:0); TG(18:0/18:3(6Z,9Z,12Z)/24:0); TG(18:0/18:3(6Z,9Z,12Z)/14:1(9Z)); TG(18:0/18:3(6Z,9Z,12Z)/16:1(9Z)); TG(18:0/18:3(6Z,9Z,12Z)/18:1(11Z)); TG(18:0/18:3(6Z,9Z,12Z)/18:1(9Z)); TG(18:0/18:3(6Z,9Z,12Z)/20:1(11Z)); TG(18:0/18:3(6Z,9Z,12Z)/20:3(5Z,8Z,11Z)); TG(18:0/18:3(6Z,9Z,12Z)/22:1(13Z)); TG(18:0/18:3(6Z,9Z,12Z)/24:1(15Z)); TG(18:0/18:3(6Z,9Z,12Z)/18:2(9Z,12Z)); TG(18:0/18:3(6Z,9Z,12Z)/18:3(6Z,9Z,12Z)); TG(18:0/18:3(6Z,9Z,12Z)/20:2n6); TG(18:0/18:3(6Z,9Z,12Z)/20:3n6); TG(18:0/18:3(6Z,9Z,12Z)/20:4(5Z,8Z,11Z,14Z)); TG(18:0/18:3(6Z,9Z,12Z)/22:2(13Z,16Z)); TG(18:0/18:3(6Z,9Z,12Z)/22:4(7Z,10Z,13Z,16Z)); TG(18:0/18:3(6Z,9Z,12Z)/22:5(4Z,7Z,10Z,13Z,16Z)); TG(18:0/18:3(6Z,9Z,12Z)/18:3(9Z,12Z,15Z)); TG(18:0/18:3(6Z,9Z,12Z)/18:4(6Z,9Z,12Z,15Z)); TG(18:0/18:3(6Z,9Z,12Z)/20:4(8Z,11Z,14Z,17Z)); TG(18:0/18:3(6Z,9Z,12Z)/20:5(5Z,8Z,11Z,14Z,17Z)); TG(18:0/18:3(6Z,9Z,12Z)/22:5(7Z,10Z,13Z,16Z,19Z)); TG(18:0/18:3(6Z,9Z,12Z)/22:6(4Z,7Z,10Z,13Z,16Z,19Z)); TG(18:0/18:3(6Z,9Z,12Z)/O-18:0); TG(18:0/20:2n6/18:0); TG(18:0/20:2n6/20:0); TG(18:0/20:2n6/22:0); TG(18:0/20:2n6/24:0); TG(18:0/20:2n6/14:1(9Z)); TG(18:0/20:2n6/16:1(9Z)); TG(18:0/20:2n6/18:1(11Z)); TG(18:0/20:2n6/18:1(9Z)); TG(18:0/20:2n6/20:1(11Z)); TG(18:0/20:2n6/20:3(5Z,8Z,11Z)); TG(18:0/20:2n6/22:1(13Z)); TG(18:0/20:2n6/24:1(15Z)); TG(18:0/20:2n6/18:2(9Z,12Z)); TG(18:0/20:2n6/18:3(6Z,9Z,12Z)); TG(18:0/20:2n6/20:2n6); TG(18:0/20:2n6/20:3n6); TG(18:0/20:2n6/20:4(5Z,8Z,11Z,14Z)); TG(18:0/20:2n6/22:2(13Z,16Z)); TG(18:0/20:2n6/22:4(7Z,10Z,13Z,16Z)); TG(18:0/20:2n6/22:5(4Z,7Z,10Z,13Z,16Z)); TG(18:0/20:2n6/18:3(9Z,12Z,15Z)); TG(18:0/20:2n6/18:4(6Z,9Z,12Z,15Z)); TG(18:0/20:2n6/20:4(8Z,11Z,14Z,17Z)); TG(18:0/20:2n6/20:5(5Z,8Z,11Z,14Z,17Z)); TG(18:0/20:2n6/22:5(7Z,10Z,13Z,16Z,19Z)); TG(18:0/20:2n6/22:6(4Z,7Z,10Z,13Z,16Z,19Z)); TG(18:0/20:2n6/O-18:0); TG(18:0/20:3n6/18:0); TG(18:0/20:3n6/20:0); TG(18:0/20:3n6/22:0); TG(18:0/20:3n6/24:0); TG(18:0/20:3n6/14:1(9Z)); TG(18:0/20:3n6/16:1(9Z)); TG(18:0/20:3n6/18:1(11Z)); TG(18:0/20:3n6/18:1(9Z)); TG(18:0/20:3n6/20:1(11Z)); TG(18:0/20:3n6/20:3(5Z,8Z,11Z)); TG(18:0/20:3n6/22:1(13Z)); TG(18:0/20:3n6/24:1(15Z)); TG(18:0/20:3n6/18:2(9Z,12Z)); TG(18:0/20:3n6/18:3(6Z,9Z,12Z)); TG(18:0/20:3n6/20:2n6); TG(18:0/20:3n6/20:3n6); TG(18:0/20:3n6/20:4(5Z,8Z,11Z,14Z)); TG(18:0/20:3n6/22:2(13Z,16Z)); TG(18:0/20:3n6/22:4(7Z,10Z,13Z,16Z)); TG(18:0/20:3n6/22:5(4Z,7Z,10Z,13Z,16Z)); TG(18:0/20:3n6/18:3(9Z,12Z,15Z)); TG(18:0/20:3n6/18:4(6Z,9Z,12Z,15Z)); TG(18:0/20:3n6/20:4(8Z,11Z,14Z,17Z)); TG(18:0/20:3n6/20:5(5Z,8Z,11Z,14Z,17Z)); TG(18:0/20:3n6/22:5(7Z,10Z,13Z,16Z,19Z)); TG(18:0/20:3n6/22:6(4Z,7Z,10Z,13Z,16Z,19Z)); TG(18:0/20:3n6/O-18:0); TG(18:0/20:4(5Z,8Z,11Z,14Z)/18:0); TG(18:0/20:4(5Z,8Z,11Z,14Z)/20:0); TG(18:0/20:4(5Z,8Z,11Z,14Z)/22:0); TG(18:0/20:4(5Z,8Z,11Z,14Z)/24:0); TG(18:0/20:4(5Z,8Z,11Z,14Z)/14:1(9Z)); TG(18:0/20:4(5Z,8Z,11Z,14Z)/16:1(9Z)); TG(18:0/20:4(5Z,8Z,11Z,14Z)/18:1(11Z)); TG(18:0/20:4(5Z,8Z,11Z,14Z)/18:1(9Z)); TG(18:0/20:4(5Z,8Z,11Z,14Z)/20:1(11Z)); TG(18:0/20:4(5Z,8Z,11Z,14Z)/20:3(5Z,8Z,11Z)); TG(18:0/20:4(5Z,8Z,11Z,14Z)/22:1(13Z)); TG(18:0/20:4(5Z,8Z,11Z,14Z)/24:1(15Z)); TG(18:0/20:4(5Z,8Z,11Z,14Z)/18:2(9Z,12Z)); TG(18:0/20:4(5Z,8Z,11Z,14Z)/18:3(6Z,9Z,12Z)); TG(18:0/20:4(5Z,8Z,11Z,14Z)/20:2n6); TG(18:0/20:4(5Z,8Z,11Z,14Z)/20:3n6); TG(18:0/20:4(5Z,8Z,11Z,14Z)/22:2(13Z,16Z)); TG(18:0/20:4(5Z,8Z,11Z,14Z)/22:4(7Z,10Z,13Z,16Z)); TG(18:0/20:4(5Z,8Z,11Z,14Z)/22:5(4Z,7Z,10Z,13Z,16Z)); TG(18:0/20:4(5Z,8Z,11Z,14Z)/18:3(9Z,12Z,15Z)); TG(18:0/20:4(5Z,8Z,11Z,14Z)/18:4(6Z,9Z,12Z,15Z)); TG(18:0/20:4(5Z,8Z,11Z,14Z)/20:4(8Z,11Z,14Z,17Z)); TG(18:0/20:4(5Z,8Z,11Z,14Z)/20:5(5Z,8Z,11Z,14Z,17Z)); TG(18:0/20:4(5Z,8Z,11Z,14Z)/22:5(7Z,10Z,13Z,16Z,19Z)); TG(18:0/20:4(5Z,8Z,11Z,14Z)/22:6(4Z,7Z,10Z,13Z,16Z,19Z)); TG(18:0/20:4(5Z,8Z,11Z,14Z)/O-18:0); TG(18:0/22:2(13Z,16Z)/18:0); TG(18:0/22:2(13Z,16Z)/20:0); TG(18:0/22:2(13Z,16Z)/22:0); TG(18:0/22:2(13Z,16Z)/24:0); TG(18:0/22:2(13Z,16Z)/14:1(9Z)); TG(18:0/22:2(13Z,16Z)/16:1(9Z)); TG(18:0/22:2(13Z,16Z)/18:1(11Z)); TG(18:0/22:2(13Z,16Z)/18:1(9Z)); TG(18:0/22:2(13Z,16Z)/20:1(11Z)); TG(18:0/22:2(13Z,16Z)/20:3(5Z,8Z,11Z)); TG(18:0/22:2(13Z,16Z)/22:1(13Z)); TG(18:0/22:2(13Z,16Z)/24:1(15Z)); TG(18:0/22:2(13Z,16Z)/18:2(9Z,12Z)); TG(18:0/22:2(13Z,16Z)/18:3(6Z,9Z,12Z)); TG(18:0/22:2(13Z,16Z)/20:2n6); TG(18:0/22:2(13Z,16Z)/20:3n6); TG(18:0/22:2(13Z,16Z)/20:4(5Z,8Z,11Z,14Z)); TG(18:0/22:2(13Z,16Z)/22:2(13Z,16Z)); TG(18:0/22:2(13Z,16Z)/22:4(7Z,10Z,13Z,16Z)); TG(18:0/22:2(13Z,16Z)/22:5(4Z,7Z,10Z,13Z,16Z)); TG(18:0/22:2(13Z,16Z)/18:3(9Z,12Z,15Z)); TG(18:0/22:2(13Z,16Z)/18:4(6Z,9Z,12Z,15Z)); TG(18:0/22:2(13Z,16Z)/20:4(8Z,11Z,14Z,17Z)); TG(18:0/22:2(13Z,16Z)/20:5(5Z,8Z,11Z,14Z,17Z)); TG(18:0/22:2(13Z,16Z)/22:5(7Z,10Z,13Z,16Z,19Z)); TG(18:0/22:2(13Z,16Z)/22:6(4Z,7Z,10Z,13Z,16Z,19Z)); TG(18:0/22:2(13Z,16Z)/O-18:0); TG(18:0/22:4(7Z,10Z,13Z,16Z)/18:0); TG(18:0/22:4(7Z,10Z,13Z,16Z)/20:0); TG(18:0/22:4(7Z,10Z,13Z,16Z)/22:0); TG(18:0/22:4(7Z,10Z,13Z,16Z)/24:0); TG(18:0/22:4(7Z,10Z,13Z,16Z)/14:1(9Z)); TG(18:0/22:4(7Z,10Z,13Z,16Z)/16:1(9Z)); TG(18:0/22:4(7Z,10Z,13Z,16Z)/18:1(11Z)); TG(18:0/22:4(7Z,10Z,13Z,16Z)/18:1(9Z)); TG(18:0/22:4(7Z,10Z,13Z,16Z)/20:1(11Z)); TG(18:0/22:4(7Z,10Z,13Z,16Z)/20:3(5Z,8Z,11Z)); TG(18:0/22:4(7Z,10Z,13Z,16Z)/22:1(13Z)); TG(18:0/22:4(7Z,10Z,13Z,16Z)/24:1(15Z)); TG(18:0/22:4(7Z,10Z,13Z,16Z)/18:2(9Z,12Z)); TG(18:0/22:4(7Z,10Z,13Z,16Z)/18:3(6Z,9Z,12Z)); TG(18:0/22:4(7Z,10Z,13Z,16Z)/20:2n6); TG(18:0/22:4(7Z,10Z,13Z,16Z)/20:3n6); TG(18:0/22:4(7Z,10Z,13Z,16Z)/20:4(5Z,8Z,11Z,14Z)); TG(18:0/22:4(7Z,10Z,13Z,16Z)/22:2(13Z,16Z)); TG(18:0/22:4(7Z,10Z,13Z,16Z)/22:4(7Z,10Z,13Z,16Z)); TG(18:0/22:4(7Z,10Z,13Z,16Z)/22:5(4Z,7Z,10Z,13Z,16Z)); TG(18:0/22:4(7Z,10Z,13Z,16Z)/18:3(9Z,12Z,15Z)); TG(18:0/22:4(7Z,10Z,13Z,16Z)/18:4(6Z,9Z,12Z,15Z)); TG(18:0/22:4(7Z,10Z,13Z,16Z)/20:4(8Z,11Z,14Z,17Z)); TG(18:0/22:4(7Z,10Z,13Z,16Z)/20:5(5Z,8Z,11Z,14Z,17Z)); TG(18:0/22:4(7Z,10Z,13Z,16Z)/22:5(7Z,10Z,13Z,16Z,19Z)); TG(18:0/22:4(7Z,10Z,13Z,16Z)/22:6(4Z,7Z,10Z,13Z,16Z,19Z)); TG(18:0/22:4(7Z,10Z,13Z,16Z)/O-18:0); TG(18:0/22:5(4Z,7Z,10Z,13Z,16Z)/18:0); TG(18:0/22:5(4Z,7Z,10Z,13Z,16Z)/20:0); TG(18:0/22:5(4Z,7Z,10Z,13Z,16Z)/22:0); TG(18:0/22:5(4Z,7Z,10Z,13Z,16Z)/24:0); TG(18:0/22:5(4Z,7Z,10Z,13Z,16Z)/14:1(9Z)); TG(18:0/22:5(4Z,7Z,10Z,13Z,16Z)/16:1(9Z)); TG(18:0/22:5(4Z,7Z,10Z,13Z,16Z)/18:1(11Z)); TG(18:0/22:5(4Z,7Z,10Z,13Z,16Z)/18:1(9Z)); TG(18:0/22:5(4Z,7Z,10Z,13Z,16Z)/20:1(11Z)); TG(18:0/22:5(4Z,7Z,10Z,13Z,16Z)/20:3(5Z,8Z,11Z)); TG(18:0/22:5(4Z,7Z,10Z,13Z,16Z)/22:1(13Z)); TG(18:0/22:5(4Z,7Z,10Z,13Z,16Z)/24:1(15Z)); TG(18:0/22:5(4Z,7Z,10Z,13Z,16Z)/18:2(9Z,12Z)); TG(18:0/22:5(4Z,7Z,10Z,13Z,16Z)/18:3(6Z,9Z,12Z)); TG(18:0/22:5(4Z,7Z,10Z,13Z,16Z)/20:2n6); TG(18:0/22:5(4Z,7Z,10Z,13Z,16Z)/20:3n6); TG(18:0/22:5(4Z,7Z,10Z,13Z,16Z)/20:4(5Z,8Z,11Z,14Z)); TG(18:0/22:5(4Z,7Z,10Z,13Z,16Z)/22:2(13Z,16Z)); TG(18:0/22:5(4Z,7Z,10Z,13Z,16Z)/22:4(7Z,10Z,13Z,16Z)); TG(18:0/22:5(4Z,7Z,10Z,13Z,16Z)/22:5(4Z,7Z,10Z,13Z,16Z)); TG(18:0/22:5(4Z,7Z,10Z,13Z,16Z)/18:3(9Z,12Z,15Z)); TG(18:0/22:5(4Z,7Z,10Z,13Z,16Z)/18:4(6Z,9Z,12Z,15Z)); TG(18:0/22:5(4Z,7Z,10Z,13Z,16Z)/20:4(8Z,11Z,14Z,17Z)); TG(18:0/22:5(4Z,7Z,10Z,13Z,16Z)/20:5(5Z,8Z,11Z,14Z,17Z)); TG(18:0/22:5(4Z,7Z,10Z,13Z,16Z)/22:5(7Z,10Z,13Z,16Z,19Z)); TG(18:0/22:5(4Z,7Z,10Z,13Z,16Z)/22:6(4Z,7Z,10Z,13Z,16Z,19Z)); TG(18:0/22:5(4Z,7Z,10Z,13Z,16Z)/O-18:0); TG(18:0/18:3(9Z,12Z,15Z)/18:0); TG(18:0/18:3(9Z,12Z,15Z)/20:0); TG(18:0/18:3(9Z,12Z,15Z)/22:0); TG(18:0/18:3(9Z,12Z,15Z)/24:0); TG(18:0/18:3(9Z,12Z,15Z)/14:1(9Z)); TG(18:0/18:3(9Z,12Z,15Z)/16:1(9Z)); TG(18:0/18:3(9Z,12Z,15Z)/18:1(11Z)); TG(18:0/18:3(9Z,12Z,15Z)/18:1(9Z)); TG(18:0/18:3(9Z,12Z,15Z)/20:1(11Z)); TG(18:0/18:3(9Z,12Z,15Z)/20:3(5Z,8Z,11Z)); TG(18:0/18:3(9Z,12Z,15Z)/22:1(13Z)); TG(18:0/18:3(9Z,12Z,15Z)/24:1(15Z)); TG(18:0/18:3(9Z,12Z,15Z)/18:2(9Z,12Z)); TG(18:0/18:3(9Z,12Z,15Z)/18:3(6Z,9Z,12Z)); TG(18:0/18:3(9Z,12Z,15Z)/20:2n6); TG(18:0/18:3(9Z,12Z,15Z)/20:3n6); TG(18:0/18:3(9Z,12Z,15Z)/20:4(5Z,8Z,11Z,14Z)); TG(18:0/18:3(9Z,12Z,15Z)/22:2(13Z,16Z)); TG(18:0/18:3(9Z,12Z,15Z)/22:4(7Z,10Z,13Z,16Z)); TG(18:0/18:3(9Z,12Z,15Z)/22:5(4Z,7Z,10Z,13Z,16Z)); TG(18:0/18:3(9Z,12Z,15Z)/18:3(9Z,12Z,15Z)); TG(18:0/18:3(9Z,12Z,15Z)/18:4(6Z,9Z,12Z,15Z)); TG(18:0/18:3(9Z,12Z,15Z)/20:4(8Z,11Z,14Z,17Z)); TG(18:0/18:3(9Z,12Z,15Z)/20:5(5Z,8Z,11Z,14Z,17Z)); TG(18:0/18:3(9Z,12Z,15Z)/22:5(7Z,10Z,13Z,16Z,19Z)); TG(18:0/18:3(9Z,12Z,15Z)/22:6(4Z,7Z,10Z,13Z,16Z,19Z)); TG(18:0/18:3(9Z,12Z,15Z)/O-18:0); TG(18:0/18:4(6Z,9Z,12Z,15Z)/18:0); TG(18:0/18:4(6Z,9Z,12Z,15Z)/20:0); TG(18:0/18:4(6Z,9Z,12Z,15Z)/22:0); TG(18:0/18:4(6Z,9Z,12Z,15Z)/24:0); TG(18:0/18:4(6Z,9Z,12Z,15Z)/14:1(9Z)); TG(18:0/18:4(6Z,9Z,12Z,15Z)/16:1(9Z)); TG(18:0/18:4(6Z,9Z,12Z,15Z)/18:1(11Z)); TG(18:0/18:4(6Z,9Z,12Z,15Z)/18:1(9Z)); TG(18:0/18:4(6Z,9Z,12Z,15Z)/20:1(11Z)); TG(18:0/18:4(6Z,9Z,12Z,15Z)/20:3(5Z,8Z,11Z)); TG(18:0/18:4(6Z,9Z,12Z,15Z)/22:1(13Z)); TG(18:0/18:4(6Z,9Z,12Z,15Z)/24:1(15Z)); TG(18:0/18:4(6Z,9Z,12Z,15Z)/18:2(9Z,12Z)); TG(18:0/18:4(6Z,9Z,12Z,15Z)/18:3(6Z,9Z,12Z)); TG(18:0/18:4(6Z,9Z,12Z,15Z)/20:2n6); TG(18:0/18:4(6Z,9Z,12Z,15Z)/20:3n6); TG(18:0/18:4(6Z,9Z,12Z,15Z)/20:4(5Z,8Z,11Z,14Z)); TG(18:0/18:4(6Z,9Z,12Z,15Z)/22:2(13Z,16Z)); TG(18:0/18:4(6Z,9Z,12Z,15Z)/22:4(7Z,10Z,13Z,16Z)); TG(18:0/18:4(6Z,9Z,12Z,15Z)/22:5(4Z,7Z,10Z,13Z,16Z)); TG(18:0/18:4(6Z,9Z,12Z,15Z)/18:3(9Z,12Z,15Z)); TG(18:0/18:4(6Z,9Z,12Z,15Z)/18:4(6Z,9Z,12Z,15Z)); TG(18:0/18:4(6Z,9Z,12Z,15Z)/20:4(8Z,11Z,14Z,17Z)); TG(18:0/18:4(6Z,9Z,12Z,15Z)/20:5(5Z,8Z,11Z,14Z,17Z)); TG(18:0/18:4(6Z,9Z,12Z,15Z)/22:5(7Z,10Z,13Z,16Z,19Z)); TG(18:0/18:4(6Z,9Z,12Z,15Z)/22:6(4Z,7Z,10Z,13Z,16Z,19Z)); TG(18:0/18:4(6Z,9Z,12Z,15Z)/O-18:0); TG(18:0/20:4(8Z,11Z,14Z,17Z)/18:0); TG(18:0/20:4(8Z,11Z,14Z,17Z)/20:0); TG(18:0/20:4(8Z,11Z,14Z,17Z)/22:0); TG(18:0/20:4(8Z,11Z,14Z,17Z)/24:0); TG(18:0/20:4(8Z,11Z,14Z,17Z)/14:1(9Z)); TG(18:0/20:4(8Z,11Z,14Z,17Z)/16:1(9Z)); TG(18:0/20:4(8Z,11Z,14Z,17Z)/18:1(11Z)); TG(18:0/20:4(8Z,11Z,14Z,17Z)/18:1(9Z)); TG(18:0/20:4(8Z,11Z,14Z,17Z)/20:1(11Z)); TG(18:0/20:4(8Z,11Z,14Z,17Z)/20:3(5Z,8Z,11Z)); TG(18:0/20:4(8Z,11Z,14Z,17Z)/22:1(13Z)); TG(18:0/20:4(8Z,11Z,14Z,17Z)/24:1(15Z)); TG(18:0/20:4(8Z,11Z,14Z,17Z)/18:2(9Z,12Z)); TG(18:0/20:4(8Z,11Z,14Z,17Z)/18:3(6Z,9Z,12Z)); TG(18:0/20:4(8Z,11Z,14Z,17Z)/20:2n6); TG(18:0/20:4(8Z,11Z,14Z,17Z)/20:3n6); TG(18:0/20:4(8Z,11Z,14Z,17Z)/20:4(5Z,8Z,11Z,14Z)); TG(18:0/20:4(8Z,11Z,14Z,17Z)/22:2(13Z,16Z)); TG(18:0/20:4(8Z,11Z,14Z,17Z)/22:4(7Z,10Z,13Z,16Z)); TG(18:0/20:4(8Z,11Z,14Z,17Z)/22:5(4Z,7Z,10Z,13Z,16Z)); TG(18:0/20:4(8Z,11Z,14Z,17Z)/18:3(9Z,12Z,15Z)); TG(18:0/20:4(8Z,11Z,14Z,17Z)/18:4(6Z,9Z,12Z,15Z)); TG(18:0/20:4(8Z,11Z,14Z,17Z)/20:4(8Z,11Z,14Z,17Z)); TG(18:0/20:4(8Z,11Z,14Z,17Z)/20:5(5Z,8Z,11Z,14Z,17Z)); TG(18:0/20:4(8Z,11Z,14Z,17Z)/22:5(7Z,10Z,13Z,16Z,19Z)); TG(18:0/20:4(8Z,11Z,14Z,17Z)/22:6(4Z,7Z,10Z,13Z,16Z,19Z)); TG(18:0/20:4(8Z,11Z,14Z,17Z)/O-18:0); TG(18:0/20:5(5Z,8Z,11Z,14Z,17Z)/18:0); TG(18:0/20:5(5Z,8Z,11Z,14Z,17Z)/20:0); TG(18:0/20:5(5Z,8Z,11Z,14Z,17Z)/22:0); TG(18:0/20:5(5Z,8Z,11Z,14Z,17Z)/24:0); TG(18:0/20:5(5Z,8Z,11Z,14Z,17Z)/14:1(9Z)); TG(18:0/20:5(5Z,8Z,11Z,14Z,17Z)/16:1(9Z)); TG(18:0/20:5(5Z,8Z,11Z,14Z,17Z)/18:1(11Z)); TG(18:0/20:5(5Z,8Z,11Z,14Z,17Z)/18:1(9Z)); TG(18:0/20:5(5Z,8Z,11Z,14Z,17Z)/20:1(11Z)); TG(18:0/20:5(5Z,8Z,11Z,14Z,17Z)/20:3(5Z,8Z,11Z)); TG(18:0/20:5(5Z,8Z,11Z,14Z,17Z)/22:1(13Z)); TG(18:0/20:5(5Z,8Z,11Z,14Z,17Z)/24:1(15Z)); TG(18:0/20:5(5Z,8Z,11Z,14Z,17Z)/18:2(9Z,12Z)); TG(18:0/20:5(5Z,8Z,11Z,14Z,17Z)/18:3(6Z,9Z,12Z)); TG(18:0/20:5(5Z,8Z,11Z,14Z,17Z)/20:2n6); TG(18:0/20:5(5Z,8Z,11Z,14Z,17Z)/20:3n6); TG(18:0/20:5(5Z,8Z,11Z,14Z,17Z)/20:4(5Z,8Z,11Z,14Z)); TG(18:0/20:5(5Z,8Z,11Z,14Z,17Z)/22:2(13Z,16Z)); TG(18:0/20:5(5Z,8Z,11Z,14Z,17Z)/22:4(7Z,10Z,13Z,16Z)); TG(18:0/20:5(5Z,8Z,11Z,14Z,17Z)/22:5(4Z,7Z,10Z,13Z,16Z)); TG(18:0/20:5(5Z,8Z,11Z,14Z,17Z)/18:3(9Z,12Z,15Z)); TG(18:0/20:5(5Z,8Z,11Z,14Z,17Z)/18:4(6Z,9Z,12Z,15Z)); TG(18:0/20:5(5Z,8Z,11Z,14Z,17Z)/20:4(8Z,11Z,14Z,17Z)); TG(18:0/20:5(5Z,8Z,11Z,14Z,17Z)/20:5(5Z,8Z,11Z,14Z,17Z)); TG(18:0/20:5(5Z,8Z,11Z,14Z,17Z)/22:5(7Z,10Z,13Z,16Z,19Z)); TG(18:0/20:5(5Z,8Z,11Z,14Z,17Z)/22:6(4Z,7Z,10Z,13Z,16Z,19Z)); TG(18:0/20:5(5Z,8Z,11Z,14Z,17Z)/O-18:0); TG(18:0/22:5(7Z,10Z,13Z,16Z,19Z)/18:0); TG(18:0/22:5(7Z,10Z,13Z,16Z,19Z)/20:0); TG(18:0/22:5(7Z,10Z,13Z,16Z,19Z)/22:0); TG(18:0/22:5(7Z,10Z,13Z,16Z,19Z)/24:0); TG(18:0/22:5(7Z,10Z,13Z,16Z,19Z)/14:1(9Z)); TG(18:0/22:5(7Z,10Z,13Z,16Z,19Z)/16:1(9Z)); TG(18:0/22:5(7Z,10Z,13Z,16Z,19Z)/18:1(11Z)); TG(18:0/22:5(7Z,10Z,13Z,16Z,19Z)/18:1(9Z)); TG(18:0/22:5(7Z,10Z,13Z,16Z,19Z)/20:1(11Z)); TG(18:0/22:5(7Z,10Z,13Z,16Z,19Z)/20:3(5Z,8Z,11Z)); TG(18:0/22:5(7Z,10Z,13Z,16Z,19Z)/22:1(13Z)); TG(18:0/22:5(7Z,10Z,13Z,16Z,19Z)/24:1(15Z)); TG(18:0/22:5(7Z,10Z,13Z,16Z,19Z)/18:2(9Z,12Z)); TG(18:0/22:5(7Z,10Z,13Z,16Z,19Z)/18:3(6Z,9Z,12Z)); TG(18:0/22:5(7Z,10Z,13Z,16Z,19Z)/20:2n6); TG(18:0/22:5(7Z,10Z,13Z,16Z,19Z)/20:3n6); TG(18:0/22:5(7Z,10Z,13Z,16Z,19Z)/20:4(5Z,8Z,11Z,14Z)); TG(18:0/22:5(7Z,10Z,13Z,16Z,19Z)/22:2(13Z,16Z)); TG(18:0/22:5(7Z,10Z,13Z,16Z,19Z)/22:4(7Z,10Z,13Z,16Z)); TG(18:0/22:5(7Z,10Z,13Z,16Z,19Z)/22:5(4Z,7Z,10Z,13Z,16Z)); TG(18:0/22:5(7Z,10Z,13Z,16Z,19Z)/18:3(9Z,12Z,15Z)); TG(18:0/22:5(7Z,10Z,13Z,16Z,19Z)/18:4(6Z,9Z,12Z,15Z)); TG(18:0/22:5(7Z,10Z,13Z,16Z,19Z)/20:4(8Z,11Z,14Z,17Z)); TG(18:0/22:5(7Z,10Z,13Z,16Z,19Z)/20:5(5Z,8Z,11Z,14Z,17Z)); TG(18:0/22:5(7Z,10Z,13Z,16Z,19Z)/22:5(7Z,10Z,13Z,16Z,19Z)); TG(18:0/22:5(7Z,10Z,13Z,16Z,19Z)/22:6(4Z,7Z,10Z,13Z,16Z,19Z)); TG(18:0/22:5(7Z,10Z,13Z,16Z,19Z)/O-18:0); TG(18:0/22:6(4Z,7Z,10Z,13Z,16Z,19Z)/18:0); TG(18:0/22:6(4Z,7Z,10Z,13Z,16Z,19Z)/20:0); TG(18:0/22:6(4Z,7Z,10Z,13Z,16Z,19Z)/22:0); TG(18:0/22:6(4Z,7Z,10Z,13Z,16Z,19Z)/24:0); TG(18:0/22:6(4Z,7Z,10Z,13Z,16Z,19Z)/14:1(9Z)); TG(18:0/22:6(4Z,7Z,10Z,13Z,16Z,19Z)/16:1(9Z)); TG(18:0/22:6(4Z,7Z,10Z,13Z,16Z,19Z)/18:1(11Z)); TG(18:0/22:6(4Z,7Z,10Z,13Z,16Z,19Z)/18:1(9Z)); TG(18:0/22:6(4Z,7Z,10Z,13Z,16Z,19Z)/20:1(11Z)); TG(18:0/22:6(4Z,7Z,10Z,13Z,16Z,19Z)/20:3(5Z,8Z,11Z)); TG(18:0/22:6(4Z,7Z,10Z,13Z,16Z,19Z)/22:1(13Z)); TG(18:0/22:6(4Z,7Z,10Z,13Z,16Z,19Z)/24:1(15Z)); TG(18:0/22:6(4Z,7Z,10Z,13Z,16Z,19Z)/18:2(9Z,12Z)); TG(18:0/22:6(4Z,7Z,10Z,13Z,16Z,19Z)/18:3(6Z,9Z,12Z)); TG(18:0/22:6(4Z,7Z,10Z,13Z,16Z,19Z)/20:2n6); TG(18:0/22:6(4Z,7Z,10Z,13Z,16Z,19Z)/20:3n6); TG(18:0/22:6(4Z,7Z,10Z,13Z,16Z,19Z)/20:4(5Z,8Z,11Z,14Z)); TG(18:0/22:6(4Z,7Z,10Z,13Z,16Z,19Z)/22:2(13Z,16Z)); TG(18:0/22:6(4Z,7Z,10Z,13Z,16Z,19Z)/22:4(7Z,10Z,13Z,16Z)); TG(18:0/22:6(4Z,7Z,10Z,13Z,16Z,19Z)/22:5(4Z,7Z,10Z,13Z,16Z)); TG(18:0/22:6(4Z,7Z,10Z,13Z,16Z,19Z)/18:3(9Z,12Z,15Z)); TG(18:0/22:6(4Z,7Z,10Z,13Z,16Z,19Z)/18:4(6Z,9Z,12Z,15Z)); TG(18:0/22:6(4Z,7Z,10Z,13Z,16Z,19Z)/20:4(8Z,11Z,14Z,17Z)); TG(18:0/22:6(4Z,7Z,10Z,13Z,16Z,19Z)/20:5(5Z,8Z,11Z,14Z,17Z)); TG(18:0/22:6(4Z,7Z,10Z,13Z,16Z,19Z)/22:5(7Z,10Z,13Z,16Z,19Z)); TG(18:0/22:6(4Z,7Z,10Z,13Z,16Z,19Z)/22:6(4Z,7Z,10Z,13Z,16Z,19Z)); TG(18:0/22:6(4Z,7Z,10Z,13Z,16Z,19Z)/O-18:0); TG(18:0/O-18:0/18:0); TG(18:0/O-18:0/20:0); TG(18:0/O-18:0/22:0); TG(18:0/O-18:0/24:0); TG(18:0/O-18:0/14:1(9Z)); TG(18:0/O-18:0/16:1(9Z)); TG(18:0/O-18:0/18:1(11Z)); TG(18:0/O-18:0/18:1(9Z)); TG(18:0/O-18:0/20:1(11Z)); TG(18:0/O-18:0/20:3(5Z,8Z,11Z)); TG(18:0/O-18:0/22:1(13Z)); TG(18:0/O-18:0/24:1(15Z)); TG(18:0/O-18:0/18:2(9Z,12Z)); TG(18:0/O-18:0/18:3(6Z,9Z,12Z)); TG(18:0/O-18:0/20:2n6); TG(18:0/O-18:0/20:3n6); TG(18:0/O-18:0/20:4(5Z,8Z,11Z,14Z)); TG(18:0/O-18:0/22:2(13Z,16Z)); TG(18:0/O-18:0/22:4(7Z,10Z,13Z,16Z)); TG(18:0/O-18:0/22:5(4Z,7Z,10Z,13Z,16Z)); TG(18:0/O-18:0/18:3(9Z,12Z,15Z)); TG(18:0/O-18:0/18:4(6Z,9Z,12Z,15Z)); TG(18:0/O-18:0/20:4(8Z,11Z,14Z,17Z)); TG(18:0/O-18:0/20:5(5Z,8Z,11Z,14Z,17Z)); TG(18:0/O-18:0/22:5(7Z,10Z,13Z,16Z,19Z)); TG(18:0/O-18:0/22:6(4Z,7Z,10Z,13Z,16Z,19Z)); TG(20:0/14:0/20:0); TG(20:0/14:0/22:0); TG(20:0/14:0/24:0); TG(20:0/14:0/14:1(9Z)); TG(20:0/14:0/16:1(9Z)); TG(20:0/14:0/18:1(11Z)); TG(20:0/14:0/18:1(9Z)); TG(20:0/14:0/20:1(11Z)); TG(20:0/14:0/20:3(5Z,8Z,11Z)); TG(20:0/14:0/22:1(13Z)); TG(20:0/14:0/24:1(15Z)); TG(20:0/14:0/18:2(9Z,12Z)); TG(20:0/14:0/18:3(6Z,9Z,12Z)); TG(20:0/14:0/20:2n6); TG(20:0/14:0/20:3n6); TG(20:0/14:0/20:4(5Z,8Z,11Z,14Z)); TG(20:0/14:0/22:2(13Z,16Z)); TG(20:0/14:0/22:4(7Z,10Z,13Z,16Z)); TG(20:0/14:0/22:5(4Z,7Z,10Z,13Z,16Z)); TG(20:0/14:0/18:3(9Z,12Z,15Z)); TG(20:0/14:0/18:4(6Z,9Z,12Z,15Z)); TG(20:0/14:0/20:4(8Z,11Z,14Z,17Z)); TG(20:0/14:0/20:5(5Z,8Z,11Z,14Z,17Z)); TG(20:0/14:0/22:5(7Z,10Z,13Z,16Z,19Z)); TG(20:0/14:0/22:6(4Z,7Z,10Z,13Z,16Z,19Z)); TG(20:0/14:0/O-18:0); TG(20:0/15:0/20:0); TG(20:0/15:0/22:0); TG(20:0/15:0/24:0); TG(20:0/15:0/14:1(9Z)); TG(20:0/15:0/16:1(9Z)); TG(20:0/15:0/18:1(11Z)); TG(20:0/15:0/18:1(9Z)); TG(20:0/15:0/20:1(11Z)); TG(20:0/15:0/20:3(5Z,8Z,11Z)); TG(20:0/15:0/22:1(13Z)); TG(20:0/15:0/24:1(15Z)); TG(20:0/15:0/18:2(9Z,12Z)); TG(20:0/15:0/18:3(6Z,9Z,12Z)); TG(20:0/15:0/20:2n6); TG(20:0/15:0/20:3n6); TG(20:0/15:0/20:4(5Z,8Z,11Z,14Z)); TG(20:0/15:0/22:2(13Z,16Z)); TG(20:0/15:0/22:4(7Z,10Z,13Z,16Z)); TG(20:0/15:0/22:5(4Z,7Z,10Z,13Z,16Z)); TG(20:0/15:0/18:3(9Z,12Z,15Z)); TG(20:0/15:0/18:4(6Z,9Z,12Z,15Z)); TG(20:0/15:0/20:4(8Z,11Z,14Z,17Z)); TG(20:0/15:0/20:5(5Z,8Z,11Z,14Z,17Z)); TG(20:0/15:0/22:5(7Z,10Z,13Z,16Z,19Z)); TG(20:0/15:0/22:6(4Z,7Z,10Z,13Z,16Z,19Z)); TG(20:0/15:0/O-18:0); TG(20:0/16:0/20:0); TG(20:0/16:0/22:0); TG(20:0/16:0/24:0); TG(20:0/16:0/14:1(9Z)); TG(20:0/16:0/16:1(9Z)); TG(20:0/16:0/18:1(11Z)); TG(20:0/16:0/18:1(9Z)); TG(20:0/16:0/20:1(11Z)); TG(20:0/16:0/20:3(5Z,8Z,11Z)); TG(20:0/16:0/22:1(13Z)); TG(20:0/16:0/24:1(15Z)); TG(20:0/16:0/18:2(9Z,12Z)); TG(20:0/16:0/18:3(6Z,9Z,12Z)); TG(20:0/16:0/20:2n6); TG(20:0/16:0/20:3n6); TG(20:0/16:0/20:4(5Z,8Z,11Z,14Z)); TG(20:0/16:0/22:2(13Z,16Z)); TG(20:0/16:0/22:4(7Z,10Z,13Z,16Z)); TG(20:0/16:0/22:5(4Z,7Z,10Z,13Z,16Z)); TG(20:0/16:0/18:3(9Z,12Z,15Z)); TG(20:0/16:0/18:4(6Z,9Z,12Z,15Z)); TG(20:0/16:0/20:4(8Z,11Z,14Z,17Z)); TG(20:0/16:0/20:5(5Z,8Z,11Z,14Z,17Z)); TG(20:0/16:0/22:5(7Z,10Z,13Z,16Z,19Z)); TG(20:0/16:0/22:6(4Z,7Z,10Z,13Z,16Z,19Z)); TG(20:0/16:0/O-18:0); TG(20:0/18:0/20:0); TG(20:0/18:0/22:0); TG(20:0/18:0/24:0); TG(20:0/18:0/14:1(9Z)); TG(20:0/18:0/16:1(9Z)); TG(20:0/18:0/18:1(11Z)); TG(20:0/18:0/18:1(9Z)); TG(20:0/18:0/20:1(11Z)); TG(20:0/18:0/20:3(5Z,8Z,11Z)); TG(20:0/18:0/22:1(13Z)); TG(20:0/18:0/24:1(15Z)); TG(20:0/18:0/18:2(9Z,12Z)); TG(20:0/18:0/18:3(6Z,9Z,12Z)); TG(20:0/18:0/20:2n6); TG(20:0/18:0/20:3n6); TG(20:0/18:0/20:4(5Z,8Z,11Z,14Z)); TG(20:0/18:0/22:2(13Z,16Z)); TG(20:0/18:0/22:4(7Z,10Z,13Z,16Z)); TG(20:0/18:0/22:5(4Z,7Z,10Z,13Z,16Z)); TG(20:0/18:0/18:3(9Z,12Z,15Z)); TG(20:0/18:0/18:4(6Z,9Z,12Z,15Z)); TG(20:0/18:0/20:4(8Z,11Z,14Z,17Z)); TG(20:0/18:0/20:5(5Z,8Z,11Z,14Z,17Z)); TG(20:0/18:0/22:5(7Z,10Z,13Z,16Z,19Z)); TG(20:0/18:0/22:6(4Z,7Z,10Z,13Z,16Z,19Z)); TG(20:0/18:0/O-18:0); TG(20:0/20:0/22:0); TG(20:0/20:0/24:0); TG(20:0/20:0/14:1(9Z)); TG(20:0/20:0/16:1(9Z)); TG(20:0/20:0/18:1(11Z)); TG(20:0/20:0/18:1(9Z)); TG(20:0/20:0/20:3(5Z,8Z,11Z)); TG(20:0/20:0/22:1(13Z)); TG(20:0/20:0/24:1(15Z)); TG(20:0/20:0/18:2(9Z,12Z)); TG(20:0/20:0/18:3(6Z,9Z,12Z)); TG(20:0/20:0/20:2n6); TG(20:0/20:0/20:3n6); TG(20:0/20:0/22:2(13Z,16Z)); TG(20:0/20:0/22:4(7Z,10Z,13Z,16Z)); TG(20:0/20:0/22:5(4Z,7Z,10Z,13Z,16Z)); TG(20:0/20:0/18:3(9Z,12Z,15Z)); TG(20:0/20:0/18:4(6Z,9Z,12Z,15Z)); TG(20:0/20:0/20:4(8Z,11Z,14Z,17Z)); TG(20:0/20:0/20:5(5Z,8Z,11Z,14Z,17Z)); TG(20:0/20:0/22:5(7Z,10Z,13Z,16Z,19Z)); TG(20:0/20:0/22:6(4Z,7Z,10Z,13Z,16Z,19Z)); TG(20:0/20:0/O-18:0); TG(20:0/22:0/20:0); TG(20:0/22:0/22:0); TG(20:0/22:0/24:0); TG(20:0/22:0/14:1(9Z)); TG(20:0/22:0/16:1(9Z)); TG(20:0/22:0/18:1(11Z)); TG(20:0/22:0/18:1(9Z)); TG(20:0/22:0/20:1(11Z)); TG(20:0/22:0/20:3(5Z,8Z,11Z)); TG(20:0/22:0/22:1(13Z)); TG(20:0/22:0/24:1(15Z)); TG(20:0/22:0/18:2(9Z,12Z)); TG(20:0/22:0/18:3(6Z,9Z,12Z)); TG(20:0/22:0/20:2n6); TG(20:0/22:0/20:3n6); TG(20:0/22:0/20:4(5Z,8Z,11Z,14Z)); TG(20:0/22:0/22:2(13Z,16Z)); TG(20:0/22:0/22:4(7Z,10Z,13Z,16Z)); TG(20:0/22:0/22:5(4Z,7Z,10Z,13Z,16Z)); TG(20:0/22:0/18:3(9Z,12Z,15Z)); TG(20:0/22:0/18:4(6Z,9Z,12Z,15Z)); TG(20:0/22:0/20:4(8Z,11Z,14Z,17Z)); TG(20:0/22:0/20:5(5Z,8Z,11Z,14Z,17Z)); TG(20:0/22:0/22:5(7Z,10Z,13Z,16Z,19Z)); TG(20:0/22:0/22:6(4Z,7Z,10Z,13Z,16Z,19Z)); TG(20:0/22:0/O-18:0); TG(20:0/24:0/20:0); TG(20:0/24:0/22:0); TG(20:0/24:0/24:0); TG(20:0/24:0/14:1(9Z)); TG(20:0/24:0/16:1(9Z)); TG(20:0/24:0/18:1(11Z)); TG(20:0/24:0/18:1(9Z)); TG(20:0/24:0/20:1(11Z)); TG(20:0/24:0/20:3(5Z,8Z,11Z)); TG(20:0/24:0/22:1(13Z)); TG(20:0/24:0/24:1(15Z)); TG(20:0/24:0/18:2(9Z,12Z)); TG(20:0/24:0/18:3(6Z,9Z,12Z)); TG(20:0/24:0/20:2n6); TG(20:0/24:0/20:3n6); TG(20:0/24:0/20:4(5Z,8Z,11Z,14Z)); TG(20:0/24:0/22:2(13Z,16Z)); TG(20:0/24:0/22:4(7Z,10Z,13Z,16Z)); TG(20:0/24:0/22:5(4Z,7Z,10Z,13Z,16Z)); TG(20:0/24:0/18:3(9Z,12Z,15Z)); TG(20:0/24:0/18:4(6Z,9Z,12Z,15Z)); TG(20:0/24:0/20:4(8Z,11Z,14Z,17Z)); TG(20:0/24:0/20:5(5Z,8Z,11Z,14Z,17Z)); TG(20:0/24:0/22:5(7Z,10Z,13Z,16Z,19Z)); TG(20:0/24:0/22:6(4Z,7Z,10Z,13Z,16Z,19Z)); TG(20:0/24:0/O-18:0); TG(20:0/14:1(9Z)/20:0); TG(20:0/14:1(9Z)/22:0); TG(20:0/14:1(9Z)/24:0); TG(20:0/14:1(9Z)/14:1(9Z)); TG(20:0/14:1(9Z)/16:1(9Z)); TG(20:0/14:1(9Z)/18:1(11Z)); TG(20:0/14:1(9Z)/18:1(9Z)); TG(20:0/14:1(9Z)/20:1(11Z)); TG(20:0/14:1(9Z)/20:3(5Z,8Z,11Z)); TG(20:0/14:1(9Z)/22:1(13Z)); TG(20:0/14:1(9Z)/24:1(15Z)); TG(20:0/14:1(9Z)/18:2(9Z,12Z)); TG(20:0/14:1(9Z)/18:3(6Z,9Z,12Z)); TG(20:0/14:1(9Z)/20:2n6); TG(20:0/14:1(9Z)/20:3n6); TG(20:0/14:1(9Z)/20:4(5Z,8Z,11Z,14Z))

Protein: Monoglyceride lipase (gene MGLL, UniProt Q99685, HMDBP00314); also called HU-K5, Lysophospholipase homolog, Lysophospholipase-like, MGL, Monoacylglycerol lipase, MAGL (part 6 of 27)